Rhodosporidium toruloides-GEM_v1.3.0 (ranaabarghout/kinGEMs): Cofactor and Prosthetic Group Biosynthesis
Organism: Rhodotorula toruloides NP11
4 reactions and 4 genes.
The model file names no subsystems; reactions are grouped by the subsystem or pathway that their identifiers have in BiGG, VMH, KEGG or MetaCyc, so a group may be only a fragment of its pathway.

1. 4-aminobenzoate synthase, EC 4.1.3.38
   4-amino-4-deoxychorismate => 4-aminobenzoate + H+ + pyruvate  (cytoplasm)
   Genes: RHTO_04877
   Note: Identified by MENECO to produce biomass components

2. dihydroneopterin monophosphate dephosphorylase, EC 3.6.-.-
   7,8-dihydroneopterin 3'-phosphate + H2O => 7,8-dihydroneopterin + phosphate  (cytoplasm)
   Genes: RHTO_08050
   Note: Included by getModelFromHomology

3. pyridoxal kinase
   ATP + pyridoxal => ADP + H+ + pyridoxal 5'-phosphate  (cytoplasm)
   Genes: RHTO_07984
   Note: Included by getModelFromHomology

4. D-ribulose 5-phosphate,D-glyceraldehyde 3-phosphate pyridoxal 5-phosphate-lyase, EC 3.5.1.2, 4.3.3.6
   D-ribulose 5-phosphate + glyceraldehyde 3-phosphate + L-glutamine => H+ + 3 H2O + L-glutamate + phosphate + pyridoxal 5'-phosphate  (cytoplasm)
   Genes: RHTO_04321
   Note: Included by getModelFromHomology

Genes: RHTO_04877, RHTO_08050, RHTO_07984, RHTO_04321